# Cardiolipin Biosynthesis CL(i-12:0/a-17:0/i-17:0/i-19:0) (SMP0050302, PW051210)

Organism: Homo sapiens
Category: Disease

## Description
Cardiolipin (CL) is an important component of the inner mitochondrial membrane where it constitutes about 20% of the total lipid composition. It is essential for the optimal function of numerous enzymes that are involved in mitochondrial energy metabolism. (Wikipedia) Cardiolipin biosynthesis occurs mainly in the mitochondria, but there also exists an alternative synthesis route for CDP-diacylglycerol that takes place in the endoplasmic reticulum. This second route may supplement this pathway. All membrane-localized enzymes are coloured dark green in the image. First, dihydroxyacetone phosphate (or glycerone phosphate) from glycolysis is used by the cytosolic enzyme glycerol-3-phosphate dehydrogenase [NAD(+)] to synthesize sn-glycerol 3-phosphate. Second, the mitochondrial outer membrane enzyme glycerol-3-phosphate acyltransferase esterifies an acyl-group to the sn-1 position of sn-glycerol 3-phosphate to form 1-acyl-sn-glycerol 3-phosphate (lysophosphatidic acid or LPA). Third, the enzyme 1-acyl-sn-glycerol-3-phosphate acyltransferase converts LPA into phosphatidic acid (PA or 1,2-diacyl-sn-glycerol 3-phosphate) by esterifying an acyl-group to the sn-2 position of the glycerol backbone. PA is then transferred to the inner mitochondrial membrane to continue cardiolipin synthesis. Fourth, magnesium-dependent phosphatidate cytidylyltransferase catalyzes the conversion of PA into CDP-diacylglycerol. Fifth, CDP-diacylglycerol--glycerol-3-phosphate 3-phosphatidyltransferase synthesizes phosphatidylglycerophosphate (PGP). Sixth, phosphatidylglycerophosphatase and protein-tyrosine phosphatase dephosphorylates PGP to form phosphatidylglycerol (PG). Last, cardiolipin synthase catalyzes the synthesis of cardiolipin by transferring a phosphatidyl group from a second CDP-diacylglycerol to PG. It requires a divalent metal cation cofactor. Newly synthesized cardiolipins undergo remodeling, a process carried out by the enzyme tafazzin. A mutated tafazzin gene disrupts this post-synthetic remodeling and causes Barth syndrome (BTHS), an X-linked human disease (PMID: 16973164). BTHS patients seem to lack acyl specificity and consequently, many potential cardiolipin species can exist (PMID: 16226238).

## Reactions
1. NADH + Dihydroxyacetone phosphate + Hydrogen Ion => NAD + Glycerol 3-phosphate; catalyst: Glycerol-3-phosphate dehydrogenase [NAD(+)], cytoplasmic (GPD1)
2. Isododecanoyl-CoA + Glycerol 3-phosphate => Coenzyme A + LPA(i-12:0/0:0); catalyst: Glycerol-3-phosphate acyltransferase 1, mitochondrial (GPAM)
3. LPA(i-12:0/0:0) + Anteisoheptadecanoyl-CoA => Coenzyme A + PA(i-12:0/a-17:0); catalyst: 1-acyl-sn-glycerol-3-phosphate acyltransferase epsilon (AGPAT5)
4. Cytidine triphosphate + PA(i-12:0/a-17:0) => CDP-DG(i-12:0/a-17:0) + Pyrophosphate; catalyst: Phosphatidate cytidylyltransferase 2 (CDS2); EC 2.7.7.41
5. CDP-DG(i-12:0/a-17:0) + Glycerol 3-phosphate => Cytidine monophosphate + PGP(i-12:0/a-17:0); catalyst: CDP-diacylglycerol--glycerol-3-phosphate 3-phosphatidyltransferase, mitochondrial (PGS1); EC 2.7.8.5
6. Water + PGP(i-12:0/a-17:0) => Phosphate + PG(i-12:0/a-17:0); catalyst: Phosphatidylglycerophosphatase and protein-tyrosine phosphatase 1 (PTPMT1)
7. CDP-DG(i-17:0/i-19:0) + PG(i-12:0/a-17:0) => Cytidine monophosphate + CL(i-12:0/a-17:0/i-17:0/i-19:0); catalyst: Cardiolipin synthase (CRLS1)

## Linked pathways
Glycolysis via Dihydroxyacetone phosphate

## Proteins
Phosphatidate cytidylyltransferase 2 (CDS2, O95674); Cardiolipin synthase (CRLS1, Q9UJA2); CDP-diacylglycerol--glycerol-3-phosphate 3-phosphatidyltransferase, mitochondrial (PGS1, Q32NB8); Glycerol-3-phosphate acyltransferase 1, mitochondrial (GPAM, Q9HCL2); Glycerol-3-phosphate dehydrogenase [NAD(+)], cytoplasmic (GPD1, P21695); Phosphatidylglycerophosphatase and protein-tyrosine phosphatase 1 (PTPMT1, Q8WUK0); 1-acyl-sn-glycerol-3-phosphate acyltransferase epsilon (AGPAT5, Q9NUQ2)

## Metabolites
Anteisoheptadecanoyl-CoA; CDP-DG(i-12:0/a-17:0); CDP-DG(i-17:0/i-19:0); CL(i-12:0/a-17:0/i-17:0/i-19:0); Coenzyme A; Cytidine monophosphate; Cytidine triphosphate; Dihydroxyacetone phosphate; Glycerol 3-phosphate; Hydrogen Ion; Isododecanoyl-CoA; LPA(i-12:0/0:0); NAD; NADH; PA(i-12:0/a-17:0); PG(i-12:0/a-17:0); PGP(i-12:0/a-17:0); Phosphate; Pyrophosphate; Water

## References
PMID 16678169, PMID 21173190, PMID 22409430, PMID 18238778, PMID 16460752, PMID 24549054, PMID 7772607, PMID 14702039, PMID 17974005